iGD1575_refined_model (diCenzo-GC/Tn-Core): Glycolysis / Gluconeogenesis
Organism: an organism or community that the file does not name
19 reactions and 27 genes.
The model file names no subsystems; reactions are grouped by the subsystem or pathway that their identifiers have in BiGG, VMH, KEGG or MetaCyc, so a group may be only a fragment of its pathway.

- 2-Phospho-D-glycerate <-> H2O + Phosphoenolpyruvate in the cytosol. 2-Phospho-D-glycerate hydro-lyase (EC 4.2.1.11), encoded by smc01028. PROTEIN_ASSOCIATION:eno;KEGG_RID:R00658;PROTEIN_CLASS:4.2.1.11
- ATP + Pyruvate <-> ADP + Phosphoenolpyruvate in the cytosol. ATP:pyruvate O2-phosphotransferase (EC 2.7.1.40), encoded by smc04005. PROTEIN_ASSOCIATION:pykA;KEGG_RID:R00200;PROTEIN_CLASS:2.7.1.40
- Glucose-1-phosphate <-> D-glucose-6-phosphate in the cytosol. alpha-D-Glucose 1-phosphate 1,6-phosphomutase (EC 5.4.2.2, 5.4.2.5), encoded by smc03925. PROTEIN_ASSOCIATION:pgm;KEGG_RID:R00959;PROTEIN_CLASS:5.4.2.2
- D-glucose-6-phosphate <-> beta-D-Glucose 6-phosphate in the cytosol. alpha-D-Glucose 6-phosphate ketol-isomerase (EC 5.1.3.15, 5.3.1.9), encoded by smc02163. PROTEIN_ASSOCIATION:pgi;KEGG_RID:R02739;PROTEIN_CLASS:5.1.3.15
- beta-D-Glucose 6-phosphate <-> D-fructose-6-phosphate in the cytosol. beta-D-Glucose 6-phosphate ketol-isomerase (EC 5.3.1.9), encoded by smc02163. PROTEIN_ASSOCIATION:pgi;KEGG_RID:R03321;PROTEIN_CLASS:5.3.1.9
- ATP + beta-D-Glucose <-> ADP + beta-D-Glucose 6-phosphate in the cytosol. ATP:D-glucose 6-phosphotransferase (EC 2.7.1.1, 2.7.1.2), encoded by smc02835. PROTEIN_ASSOCIATION:glk;KEGG_RID:R01600;PROTEIN_CLASS:2.7.1.1
- D-Glucose <-> beta-D-Glucose in the cytosol. alpha-D-Glucose 1-epimerase (EC 5.1.3.3), encoded by smc03798. PROTEIN_ASSOCIATION:galM;KEGG_RID:R01602;PROTEIN_CLASS:5.1.3.3
- NAD + Ethanol <-> Acetaldehyde + H+ + NADH in the cytosol. Ethanol:NAD+ oxidoreductase (EC 1.1.1.1, 1.1.1.71), encoded by smc00105 or smc00680 or smc01816 or smc03929 or sma1296 or smc04270 or sma0263 or smc01582. PROTEIN_ASSOCIATION:(smc00105 or smc00680 or smc01816 or smc03929 or adhA1 or smc04270 or sma0263 or smc01582);KEGG_RID:R00754;PROTEIN_CLASS:1.1.1.1
- Acetaldehyde + H2O + NAD -> 2 H+ + Acetate + NADH in the cytosol. Acetaldehyde:NAD+ oxidoreductase (EC 1.2.1.3, 1.2.1.5), encoded by sma0796 or sma0220. PROTEIN_ASSOCIATION:(sma0796 or sma0220);KEGG_RID:R00710;PROTEIN_CLASS:1.2.1.3
- H+ + ATP + Acetate + CoA <-> Acetyl-CoA + PPi + AMP in the cytosol. Acetate:CoA ligase (AMP-forming) (EC 6.2.1.1), encoded by smc04095. PROTEIN_ASSOCIATION:(acsA1 or smc04095 or smc00741);KEGG_RID:R00235;PROTEIN_CLASS:6.2.1.1
- Acetyl-CoA + Dihydrolipoamide <-> CoA + S-Acetyldihydrolipoamide in the cytosol. acetyl-CoA:enzyme N6-(dihydrolipoyl)lysine S-acetyltransferase (EC 2.3.1.12), encoded by smc01032. PROTEIN_ASSOCIATION:pdhB;KEGG_RID:R02569;PROTEIN_CLASS:2.3.1.12
- Lipoamide + 2-Hydroxyethyl-ThPP <-> TPP + S-Acetyldihydrolipoamide in the cytosol. 2-(alpha-Hydroxyethyl)thiamine diphosphate:lipoamide (EC 1.2.4.1), encoded by smc01031 and smc01030. PROTEIN_ASSOCIATION:(pdhAb and pdhAa);KEGG_RID:R03270;PROTEIN_CLASS:1.2.4.1
- H+ + Pyruvate + TPP -> CO2 + 2-Hydroxyethyl-ThPP in the cytosol. pyruvate:thiamin diphosphate acetaldehydetransferase (EC 1.2.4.1, 2.2.1.6, 4.1.1.1), encoded by (smc01431 and smc01430) or (smc01031 and smc01030). PROTEIN_ASSOCIATION:((ilvI and ilvH) or (pdhAb and pdhAa));KEGG_RID:R00014;PROTEIN_CLASS:2.2.1.6
- 2-Phospho-D-glycerate <-> 3-Phosphoglycerate in the cytosol. 2-Phospho-D-glycerate 2,3-phosphomutase (EC 5.4.2.1, 5.4.2.11, 5.4.2.12), encoded by smc02838. PROTEIN_ASSOCIATION:(gpmA or gpmB or sma0527);KEGG_RID:R01518;PROTEIN_CLASS:5.4.2.4
- H+ + ATP + 3-Phosphoglycerate <-> ADP + 1,3-Bisphospho-D-glycerate in the cytosol. ATP:3-phospho-D-glycerate 1-phosphotransferase (EC 2.7.2.3), encoded by smc03981. PROTEIN_ASSOCIATION:pgk;KEGG_RID:R01512;PROTEIN_CLASS:2.7.2.3
- NADPH + 1,3-Bisphospho-D-glycerate -> NADP + Phosphate + Glyceraldehyde3-phosphate in the cytosol. D-Glyceraldehyde-3-phosphate:NADP+ oxidoreductase(phosphorylating) (EC 1.2.1.13, 1.2.1.59), encoded by smc03979. PROTEIN_ASSOCIATION:gap;KEGG_RID:R01063;PROTEIN_CLASS:1.2.1.13
- NAD + Phosphate + Glyceraldehyde3-phosphate <-> NADH + 1,3-Bisphospho-D-glycerate in the cytosol. D-Glyceraldehyde-3-phosphate:NAD+ oxidoreductase(phosphorylating) (EC 1.2.1.12, 1.2.1.59), encoded by smc03979. PROTEIN_ASSOCIATION:gap;KEGG_RID:R01061;PROTEIN_CLASS:1.2.1.13
- Glyceraldehyde3-phosphate <-> Glycerone-phosphate in the cytosol. D-Glyceraldehyde-3-phosphate ketol-isomerase (EC 5.3.1.1), encoded by smc01023. PROTEIN_ASSOCIATION:(tpiB or tpiA);KEGG_RID:R01015;PROTEIN_CLASS:5.3.1.1
- H+ + ATP + Oxaloacetate -> ADP + CO2 + Phosphoenolpyruvate in the cytosol. ATP:oxaloacetate carboxy-lyase (transphosphorylating) (EC 4.1.1.49), encoded by smc02562. PROTEIN_ASSOCIATION:pckA;KEGG_RID:R00341;PROTEIN_CLASS:4.1.1.49